A KEGG organism pathway
Organism: Enterobacter sp. 638 (Prokaryotes > Bacteria > Enterobacteria > Enterobacter)
Projected from a reference pathway through KEGG orthologs, so not all of it need apply to this organism.

Reactions
Propenoyl-CoA <=> 3-Hydroxypropionyl-CoA. 3-Hydroxypropionyl-CoA <=> Propenoyl-CoA + H2O (R03045, EC 4.2.1.17). Catalysed by 3-hydroxyacyl-CoA dehydrogenase / enoyl-CoA hydratase / 3-hydroxybutyryl-CoA epimerase: Ent638_2881; 3-hydroxyacyl-CoA dehydrogenase / enoyl-CoA hydratase / 3-hydroxybutyryl-CoA epimerase / enoyl-CoA isomerase: Ent638_3949.
(Z)-But-2-ene-1,2,3-tricarboxylate <=> (2S,3R)-3-Hydroxybutane-1,2,3-tricarboxylate. (2S,3R)-3-Hydroxybutane-1,2,3-tricarboxylate <=> (Z)-But-2-ene-1,2,3-tricarboxylate + H2O (R04425, EC 4.2.1.99). Catalysed by aconitate hydratase 2 / 2-methylisocitrate dehydratase: Ent638_0665.
Propanoyl-CoA <=> Propionyladenylate. Propionyladenylate + CoA <=> AMP + Propanoyl-CoA (R00926, EC 6.2.1.1). Catalysed by acetyl-CoA synthetase: Ent638_0276.
Propionyladenylate <=> Propanoate. ATP + Propanoate <=> Diphosphate + Propionyladenylate (R01354, EC 6.2.1.1). Catalysed by acetyl-CoA synthetase: Ent638_0276.
Propanoyl phosphate <=> Propanoyl-CoA. Propanoyl-CoA + Orthophosphate <=> Propanoyl phosphate + CoA (R00921, EC 2.3.1.8). Catalysed by phosphate acetyltransferase: Ent638_2841.
2-Oxobutanoate <=> Propanoyl-CoA. 2-Oxobutanoate + CoA <=> Propanoyl-CoA + Formate (R06987, EC 2.3.1.54). Catalysed by formate C-acetyltransferase: Ent638_1423, Ent638_3561.
Enzyme N6-(dihydrolipoyl)lysine => Enzyme N6-(lipoyl)lysine. Enzyme N6-(dihydrolipoyl)lysine + NAD+ <=> Enzyme N6-(lipoyl)lysine + NADH + H+ (R07618, EC 1.8.1.4). Catalysed by dihydrolipoyl dehydrogenase: Ent638_0662.
Propanoate <=> Propanoyl phosphate. ATP + Propanoate <=> ADP + Propanoyl phosphate (R01353, EC 2.7.2.1, 2.7.2.15). Catalysed by acetate kinase: Ent638_2840; propionate kinase: Ent638_3562.
Propenoyl-CoA => Propanoyl-CoA. Propanoyl-CoA + NADP+ <=> Propenoyl-CoA + NADPH + H+ (R00919, EC 1.3.1.-). Catalysed by acrylyl-CoA reductase (NADPH): Ent638_3689.
beta-Alanine <=> 3-Oxopropanoate. beta-Alanine + 2-Oxoglutarate <=> 3-Oxopropanoate + L-Glutamate (R00908, EC 2.6.1.19). Catalysed by 4-aminobutyrate aminotransferase: Ent638_3864.
Acetyl-CoA => Malonyl-CoA. ATP + Acetyl-CoA + HCO3- <=> ADP + Orthophosphate + Malonyl-CoA (R00742, EC 6.4.1.2). Catalysed by acetyl-CoA carboxylase, biotin carboxylase subunit: Ent638_3694; acetyl-CoA carboxylase carboxyl transferase subunit alpha: Ent638_0723; acetyl-CoA carboxylase carboxyl transferase subunit beta: Ent638_2865; acetyl-CoA carboxylase biotin carboxyl carrier protein: Ent638_3693.
Succinate <=> Succinyl-CoA. ATP + Succinate + CoA <=> ADP + Orthophosphate + Succinyl-CoA (R00405, EC 6.2.1.5). Catalysed by succinyl-CoA synthetase alpha subunit: Ent638_1229; succinyl-CoA synthetase beta subunit: Ent638_1228.
2-Hydroxybutanoic acid <=> 2-Oxobutanoate. 2-Hydroxybutanoic acid + NAD+ <=> 2-Oxobutanoate + NADH + H+ (R01000, EC 1.1.1.27). Catalysed by L-lactate dehydrogenase: Ent638_2002.
Glycerone phosphate => Methylglyoxal. Glycerone phosphate <=> Methylglyoxal + Orthophosphate (R01016, EC 4.2.3.3). Catalysed by methylglyoxal synthase: Ent638_1475.
Methylglyoxal => Hydroxyacetone. Methylglyoxal + NADPH + H+ <=> Hydroxyacetone + NADP+ (R02528, EC 1.1.1.-). Catalysed by NADP-dependent alcohol dehydrogenase: Ent638_3422.
Hydroxyacetone => Propane-1,2-diol. Propane-1,2-diol + NAD+ <=> Hydroxyacetone + NADH + H+ (R10717, EC 1.1.1.6). Catalysed by glycerol dehydrogenase: Ent638_4031.
(S)-Lactaldehyde <=> Methylglyoxal. (S)-Lactaldehyde + NAD+ <=> Methylglyoxal + NADH + H+ (R10715, EC 1.1.1.6). Catalysed by glycerol dehydrogenase: Ent638_4031.

Name of this pathway: Propanoate metabolism - Enterobacter sp. 638
KEGG pathway ent00640
Class: Metabolism > Carbohydrate metabolism
